Cysteine and methionine metabolism - Candidatus Saccharibacteria bacterium GW2011_GWC2_44_17
KEGG pathway sbag00270
Organism: Candidatus Saccharibacteria bacterium GW2011_GWC2_44_17 (Prokaryotes > Bacteria > Bacteria incertae sedis > unclassified Saccharibacteria)
Derived from the reference map by orthology, which does not show that the pathway is active here.
Only part of this genome's gene assignments is listed here.
Class: Metabolism > Amino acid metabolism

Cysteine and methionine are sulfur-containing amino acids. Cysteine is synthesized from serine through different pathways in different organism groups. In bacteria and plants, cysteine is converted from serine (via acetylserine) by transfer of hydrogen sulfide. In animals, methionine-derived homocysteine is used as sulfur source and its condensation product with serine (cystathionine) is converted to cysteine. Cysteine is metabolized to pyruvate in multiple routes. Methionine is an essential amino acid, which animals cannot synthesize. In bacteria and plants, methionine is synthesized from aspartate. S-Adenosylmethionine (SAM), synthesized from methionine and ATP, is a methyl group donor in many important transfer reactions including DNA methylation for regulation of gene expression. SAM may also be used to regenerate methionine in the methionine salvage pathway.

Reactions
L-Methionine => S-Adenosyl-L-methionine. Orthophosphate + Diphosphate + S-Adenosyl-L-methionine <=> ATP + L-Methionine + H2O (R00177, EC 2.5.1.6). Catalysed by S-adenosylmethionine synthetase: metK (UW38_C0001G1059).
